Glycerophospholipid metabolism in Bifidobacterium breve MCC 1340
Subsystem of AGORA2 Bifidobacterium breve MCC 1340, a genome-scale metabolic model of Bifidobacterium breve MCC 1340, version 2.01. It holds 111 reactions and 8 genes.

1. myristoyl-1-acylglycerol-3-phosphate O-acyltransferase (ACOAAGPAT140), EC 2.3.1.51
   1-tetradecanoyl-sn-glycerol 3-phosphate + Tetradecanoyl-CoA (n-C14:0CoA) → CoA + 1,2-ditetradecanoyl-sn-glycerol 3-phosphate  (cytosol)
   Genes: BBM1340_RS08870 or BBM1340_RS08190

2. CDP-diacylglycerol synthetase (n-C14:0) (DASYN140), EC 2.7.7.41
   CTP + H+ + 1,2-ditetradecanoyl-sn-glycerol 3-phosphate → CDP-1,2-ditetradecanoylglycerol + Diphosphate  (cytosol)
   Genes: BBM1340_RS07410

3. Phosphatidylglycerol synthase (n-C14:0) (PGSA140), EC 2.7.8.5
   CDP-1,2-ditetradecanoylglycerol + Glycerol 3-phosphate → CMP + H+ + Phosphatidylglycerophosphate (ditetradecanoyl, n-C14:0)  (cytosol)
   Genes: BBM1340_RS08140 or BBM1340_RS07255

4. palmitoyl-1-acylglycerol-3-phosphate O-acyltransferase (ACOAAGPAT160), EC 2.3.1.51
   1-hexadecanoyl-sn-glycerol 3-phosphate + Palmitoyl-CoA (n-C16:0CoA) → CoA + 1,2-dihexadecanoyl-sn-glycerol 3-phosphate  (cytosol)
   Genes: BBM1340_RS08190 or BBM1340_RS08870

5. CDP-diacylglycerol synthetase (n-C16:0) (DASYN160), EC 2.7.7.41
   CTP + H+ + 1,2-dihexadecanoyl-sn-glycerol 3-phosphate → CDP-1,2-dihexadecanoylglycerol + Diphosphate  (cytosol)
   Genes: BBM1340_RS07410

6. Phosphatidylglycerol synthase (n-C16:0) (PGSA160), EC 2.7.8.5
   CDP-1,2-dihexadecanoylglycerol + Glycerol 3-phosphate → CMP + H+ + Phosphatidylglycerophosphate (dihexadecanoyl, n-C16:0)  (cytosol)
   Genes: BBM1340_RS07255 or BBM1340_RS08140

7. anteisopentadecanoyl-1-acylglycerol-3-phosphate O-acyltransferase (ACOAAGPATAI15), EC 2.3.1.51
   1-anteisopentadecanoyl-sn-glycerol 3-phosphate (12-methyl-tetradecanoyl, anteiso-C15) + fa4coa,Anteiso-C15:0 CoA Anteisopentadecanoyl-CoA → CoA + H+ + 1,2-dianteisopentadecanoyl-sn-glycerol 3-phosphate (12-methyl-tetradecanoyl, anteiso-C15)  (cytosol)
   Genes: BBM1340_RS08190 or BBM1340_RS08870

8. anteisopentadecanoyl-phosphatidate cytidylyltransferase (DASYNAI15), EC 2.7.7.41
   CTP + H+ + 1,2-dianteisopentadecanoyl-sn-glycerol 3-phosphate (12-methyl-tetradecanoyl, anteiso-C15) → CDP-1,2-dianteisopentadecanoylglycerol (12-methyl-tetradecanoyl, anteiso-C15) + Diphosphate  (cytosol)
   Genes: BBM1340_RS07410

9. anteisopentadecanoyl-CDPdiacylglycerolsn-glycerol-3-phosphate 3-phosphatidyltransferase (PGSAAI15), EC 2.7.8.5
   CDP-1,2-dianteisopentadecanoylglycerol (12-methyl-tetradecanoyl, anteiso-C15) + Glycerol 3-phosphate → CMP + H+ + Phosphatidylglycerophosphate (12-methyl-tetradecanoyl, anteiso-C15)  (cytosol)
   Genes: BBM1340_RS08140 or BBM1340_RS07255

10. isotetradecanoyl-1-acylglycerol-3-phosphate O-acyltransferase (ACOAAGPATI14), EC 2.3.1.51
   1-isotetradecanoyl-sn-glycerol 3-phosphate (12-methyl-tridecanoyl, iso-C14) + fa1coa,Iso-C14:0 CoA Isotetradecanoyl-CoA → CoA + H+ + 1,2-diisotetradecanoyl-sn-glycerol 3-phosphate (12-methyl-tridecanoyl, iso-C14)  (cytosol)
   Genes: BBM1340_RS08870 or BBM1340_RS08190

11. isotetradecanoyl-phosphatidate cytidylyltransferase (DASYNI14), EC 2.7.7.41
   CTP + H+ + 1,2-diisotetradecanoyl-sn-glycerol 3-phosphate (12-methyl-tridecanoyl, iso-C14) → CDP-1,2-diisotetradecanoylglycerol (12-methyl-tridecanoyl, iso-C14) + Diphosphate  (cytosol)
   Genes: BBM1340_RS07410

12. isotetradecanoyl-CDPdiacylglycerolsn-glycerol-3-phosphate 3-phosphatidyltransferase (PGSAI14), EC 2.7.8.5
   CDP-1,2-diisotetradecanoylglycerol (12-methyl-tridecanoyl, iso-C14) + Glycerol 3-phosphate → CMP + H+ + Phosphatidylglycerophosphate (12-methyltridecanoyl, iso-C14)  (cytosol)
   Genes: BBM1340_RS07255 or BBM1340_RS08140

13. isopentadecanoyl-1-acylglycerol-3-phosphate O-acyltransferase (ACOAAGPATI15), EC 2.3.1.51
   1-isopentadecanoyl-sn-glycerol 3-phosphate (13-methyl-tetradecanoyl, iso-C15) + fa3coa,Iso-C15:0 CoA Isopentadecanoyl-CoA → CoA + H+ + 1,2-diisopentadecanoyl-sn-glycerol 3-phosphate (13-methyl-tetradecanoyl, iso-C15)  (cytosol)
   Genes: BBM1340_RS08870 or BBM1340_RS08190

14. isopentadecanoyl-phosphatidate cytidylyltransferase (DASYNI15), EC 2.7.7.41
   CTP + H+ + 1,2-diisopentadecanoyl-sn-glycerol 3-phosphate (13-methyl-tetradecanoyl, iso-C15) → CDP-1,2-diisopentadecanoylglycerol (13-methyl-tetradecanoyl, iso-C15) + Diphosphate  (cytosol)
   Genes: BBM1340_RS07410

15. isopentadecanoyl-CDPdiacylglycerolsn-glycerol-3-phosphate 3-phosphatidyltransferase (PGSAI15), EC 2.7.8.5
   CDP-1,2-diisopentadecanoylglycerol (13-methyl-tetradecanoyl, iso-C15) + Glycerol 3-phosphate → CMP + H+ + Phosphatidylglycerophosphate (13-methyltetradecanoyl, iso-C15)  (cytosol)
   Genes: BBM1340_RS08140 or BBM1340_RS07255

16. isohexadecanoyl-1-acylglycerol-3-phosphate O-acyltransferase (ACOAAGPATI16), EC 2.3.1.51
   1-isohexadecanoyl-sn-glycerol 3-phosphate (14-methyl-pentadecanoyl, iso-C16) + fa6coa,Iso-C16:0 CoA Isohexadecanoyl-CoA → CoA + H+ + 1,2-diisohexadecanoyl-sn-glycerol 3-phosphate (14-methyl-pentadecanoyl, iso-C16)  (cytosol)
   Genes: BBM1340_RS08190 or BBM1340_RS08870

17. isohexadecanoyl-phosphatidate cytidylyltransferase (DASYNI16), EC 2.7.7.41
   CTP + H+ + 1,2-diisohexadecanoyl-sn-glycerol 3-phosphate (14-methyl-pentadecanoyl, iso-C16) → CDP-1,2-diisohexadecanoylglycerol (14-methyl-pentadecanoyl, iso-C16) + Diphosphate  (cytosol)
   Genes: BBM1340_RS07410

18. isohexadecanoyl-CDPdiacylglycerolsn-glycerol-3-phosphate 3-phosphatidyltransferase (PGSAI16), EC 2.7.8.5
   CDP-1,2-diisohexadecanoylglycerol (14-methyl-pentadecanoyl, iso-C16) + Glycerol 3-phosphate → CMP + H+ + Phosphatidylglycerophosphate (14-methylpentadecanoyl, iso-C16)  (cytosol)
   Genes: BBM1340_RS07255 or BBM1340_RS08140

19. 1-tetradecanoyl-sn-glycerol 3-phosphate O-acyltransferase (n-C12:0) (AGPAT120), EC 2.3.1.51
   1-acyl-sn-glycerol 3-phosphate(2-) + Dodecanoyl-ACP (n-C12:0ACP) → acyl carrier protein + 1,2-didodecanoyl-sn-glycerol 3-phosphate  (cytosol)
   Genes: BBM1340_RS08190 or BBM1340_RS08870

20. CDP-diacylglycerol synthetase (n-C12:0) (DASYN120), EC 2.7.7.41
   CTP + H+ + 1,2-didodecanoyl-sn-glycerol 3-phosphate → CDP-1,2-didodecanoylglycerol + Diphosphate  (cytosol)
   Genes: BBM1340_RS07410

21. Phosphatidylglycerol synthase (n-C12:0) (PGSA120), EC 2.7.8.5
   CDP-1,2-didodecanoylglycerol + Glycerol 3-phosphate → CMP + H+ + Phosphatidylglycerophosphate (didodecanoyl, n-C12:0)  (cytosol)
   Genes: BBM1340_RS07255 or BBM1340_RS08140

22. 1-tetradecanoyl-sn-glycerol 3-phosphate O-acyltransferase (n-C14:0) (AGPAT140), EC 2.3.1.51
   1-tetradecanoyl-sn-glycerol 3-phosphate + Myristoyl-ACP (n-C14:0ACP) → acyl carrier protein + 1,2-ditetradecanoyl-sn-glycerol 3-phosphate  (cytosol)
   Genes: BBM1340_RS08870 or BBM1340_RS08190

23. 1-tetradec-7-enoyl-sn-glycerol 3-phosphate O-acyltransferase (n-C14:1) (AGPAT141), EC 2.3.1.51
   1-tetradec-7-enoyl-sn-glycerol 3-phosphate + cis-tetradec-7-enoyl-[acyl-carrier protein] (n-C14:1) → acyl carrier protein + 1,2-ditetradec-7-enoyl-sn-glycerol 3-phosphate  (cytosol)
   Genes: BBM1340_RS08870 or BBM1340_RS08190

24. CDP-diacylglycerol synthetase (n-C14:1) (DASYN141), EC 2.7.7.41
   CTP + H+ + 1,2-ditetradec-7-enoyl-sn-glycerol 3-phosphate → CDP-1,2-ditetradec-7-enoylglycerol + Diphosphate  (cytosol)
   Genes: BBM1340_RS07410

25. Phosphatidylglycerol synthase (n-C14:1) (PGSA141), EC 2.7.8.5
   CDP-1,2-ditetradec-7-enoylglycerol + Glycerol 3-phosphate → CMP + H+ + Phosphatidylglycerophosphate (ditetradec-7-enoyl, n-C14:1)  (cytosol)
   Genes: BBM1340_RS08140 or BBM1340_RS07255

26. 1-hexadecanoyl-sn-glycerol 3-phosphate O-acyltransferase (n-C16:0) (AGPAT160), EC 2.3.1.51
   1-hexadecanoyl-sn-glycerol 3-phosphate + Palmitoyl-ACP (n-C16:0ACP) → acyl carrier protein + 1,2-dihexadecanoyl-sn-glycerol 3-phosphate  (cytosol)
   Genes: BBM1340_RS08870 or BBM1340_RS08190

27. 1-hexadec-7-enoyl-sn-glycerol 3-phosphate O-acyltransferase (n-C16:1) (AGPAT161), EC 2.3.1.51
   1-hexadec-9-enoyl-sn-glycerol 3-phosphate + cis-hexadec-9-enoyl-[acyl-carrier protein] (n-C16:1) → acyl carrier protein + 1,2-dihexadec-9-enoyl-sn-glycerol 3-phosphate  (cytosol)
   Genes: BBM1340_RS08190 or BBM1340_RS08870

28. CDP-diacylglycerol synthetase (n-C16:1) (DASYN161), EC 2.7.7.41
   CTP + H+ + 1,2-dihexadec-9-enoyl-sn-glycerol 3-phosphate → CDP-1,2-dihexadec-9-enoylglycerol + Diphosphate  (cytosol)
   Genes: BBM1340_RS07410

29. Phosphatidylglycerol synthase (n-C16:1) (PGSA161), EC 2.7.8.5
   CDP-1,2-dihexadec-9-enoylglycerol + Glycerol 3-phosphate → CMP + H+ + Phosphatidylglycerophosphate (dihexadec-9-enoyl, n-C16:1)  (cytosol)
   Genes: BBM1340_RS07255 or BBM1340_RS08140

30. 1-octadec-7-enoyl-sn-glycerol 3-phosphate O-acyltransferase (n-C18:1) (AGPAT181), EC 2.3.1.51
   1-octadec-11-enoyl-sn-glycerol 3-phosphate + cis-octadec-11-enoyl-[acyl-carrier protein] (n-C18:1) → acyl carrier protein + 1,2-dioctadec-11-enoyl-sn-glycerol 3-phosphate  (cytosol)
   Genes: BBM1340_RS08870 or BBM1340_RS08190

31. CDP-diacylglycerol synthetase (n-C18:1) (DASYN181), EC 2.7.7.41
   CTP + H+ + 1,2-dioctadec-11-enoyl-sn-glycerol 3-phosphate → CDP-1,2-dioctadec-11-enoylglycerol + Diphosphate  (cytosol)
   Genes: BBM1340_RS07410

32. Phosphatidylglycerol synthase (n-C18:1) (PGSA181), EC 2.7.8.5
   CDP-1,2-dioctadec-11-enoylglycerol + Glycerol 3-phosphate → CMP + H+ + Phosphatidylglycerophosphate (dioctadec-11-enoyl, n-C18:1)  (cytosol)
   Genes: BBM1340_RS07255 or BBM1340_RS08140

33. Glycerophosphodiester Phosphodiesterase (Glycerophosphocholine) (GPDDA1), EC 3.1.4.2, 3.1.4.46
   sn-Glycero-3-phosphocholine + H2O → Choline + Glycerol 3-phosphate + H+  (cytosol)
   Genes: BBM1340_RS00330

34. glycerol-3-phosphate acyltransferase (C18:0) (G3PAT180), EC 2.3.1.15
   Glycerol 3-phosphate + Octadecanoyl-ACP (n-C18:0ACP) → 1-octadecanoyl-sn-glycerol 3-phosphate + acyl carrier protein  (cytosol)

35. stearoyl-1-acylglycerol-3-phosphate O-acyltransferase (ACOAAGPAT180), EC 2.3.1.51
   1-octadecanoyl-sn-glycerol 3-phosphate + Stearoyl-CoA (n-C18:0CoA) → CoA + 1,2-dioctadecanoyl-sn-glycerol 3-phosphate  (cytosol)
   Genes: BBM1340_RS08870 or BBM1340_RS08190

36. CDP-diacylglycerol synthetase (n-C18:0) (DASYN180), EC 2.7.7.41
   CTP + H+ + 1,2-dioctadecanoyl-sn-glycerol 3-phosphate → CDP-1,2-dioctadecanoylglycerol + Diphosphate  (cytosol)
   Genes: BBM1340_RS07410

37. Phosphatidylglycerol synthase (n-C18:0) (PGSA180), EC 2.7.8.5
   CDP-1,2-dioctadecanoylglycerol + Glycerol 3-phosphate → CMP + H+ + Phosphatidylglycerophosphate (dioctadecanoyl, n-C18:0)  (cytosol)
   Genes: BBM1340_RS07255 or BBM1340_RS08140

38. phosphatidylglycerol phosphate phosphatase (n-C18:0) (PGPP180), EC 3.1.3.27
   H2O + Phosphatidylglycerophosphate (dioctadecanoyl, n-C18:0) → Phosphatidylglycerol (dioctadecanoyl, n-C18:0) + phosphate  (cytosol)

39. stearoyl-cardiolipin synthase (CLPNS180), EC 2.7.8.-
   2 Phosphatidylglycerol (dioctadecanoyl, n-C18:0) ⇌ cardiolipin (tetraoctadecanoyl, n-C18:0) + Glycerol  (cytosol)

40. anteisoheptadecanoyl-cardiolipin synthase (CLPNSAI17), EC 2.7.8.-
   2 Phosphatidylglycerol (14-methyl-hexadecanoyl, anteiso-C17) ⇌ cardiolipin (14-methyl-hexadecanoyl, anteiso-C17) + Glycerol  (cytosol)

41. isoheptadecanoyl-cardiolipin synthase (CLPNSI17), EC 2.7.8.-
   2 Phosphatidylglycerol (15-methyl-hexadecanoyl, iso-C17) ⇌ cardiolipin (15-methyl-hexadecanoyl, iso-C17) + Glycerol  (cytosol)

42. Phosphatidylserine syntase (n-C18:0) (PSSA180), EC 2.7.8.8
   CDP-1,2-dioctadecanoylglycerol + L-serine → CMP + H+ + phosphatidylserine (dioctadecanoyl, n-C18:0)  (cytosol)

43. Phosphatidylserine decarboxylase (n-C18:0) (PSD180), EC 4.1.1.65
   H+ + phosphatidylserine (dioctadecanoyl, n-C18:0) → CO2 + phosphatidylethanolamine (dioctadecanoyl, n-C18:0)  (cytosol)

44. Phosphatidate phosphatase (n-C18:0) (PAPA180), EC 3.1.3.4
   H2O + 1,2-dioctadecanoyl-sn-glycerol 3-phosphate → 1,2-Diacyl-sn-glycerol (dioctadecanoyl, n-C18:0) + phosphate  (cytosol)

45. diacylglycerol kinase (n-C18:0) (DAGK180), EC 2.7.1.107
   1,2-Diacyl-sn-glycerol (dioctadecanoyl, n-C18:0) + ATP → ADP + H+ + 1,2-dioctadecanoyl-sn-glycerol 3-phosphate  (cytosol)

46. 1-octadecanoyl-sn-glycerol 3-phosphate O-acyltransferase (n-C18:0) (AGPAT180), EC 2.3.1.51
   1-octadecanoyl-sn-glycerol 3-phosphate + Octadecanoyl-ACP (n-C18:0ACP) → acyl carrier protein + 1,2-dioctadecanoyl-sn-glycerol 3-phosphate  (cytosol)
   Genes: BBM1340_RS08870 or BBM1340_RS08190

47. Lysophospholipase L1 (2-acylglycerophosphotidate, n-C18:0) (LPLIPAL1A180), EC 3.1.1.5
   1-octadecanoyl-sn-glycerol 3-phosphate + H2O → Glycerol 3-phosphate + H+ + octadecanoate (n-C18:0)  (cytosol)
   Genes: BBM1340_RS03725

48. anteisoheptadecanoyl-glycerol-3-phosphate O-acyltransferase (G3PATAI17), EC 2.3.1.15
   fa12coa,Anteiso-C17:0 CoA Anteisoheptadecanoyl-CoA + Glycerol 3-phosphate → 1-anteisoheptadecanoyl-sn-glycerol 3-phosphate (14-methyl-hexadecanoyl, anteiso-C17) + CoA  (cytosol)

49. anteisoheptadecanoyl-1-acylglycerol-3-phosphate O-acyltransferase (ACOAAGPATAI17), EC 2.3.1.51
   1-anteisoheptadecanoyl-sn-glycerol 3-phosphate (14-methyl-hexadecanoyl, anteiso-C17) + fa12coa,Anteiso-C17:0 CoA Anteisoheptadecanoyl-CoA → CoA + 1,2-dianteisoheptadecanoyl-sn-glycerol 3-phosphate (14-methyl-hexadecanoyl, anteiso-C17)  (cytosol)
   Genes: BBM1340_RS08190 or BBM1340_RS08870

50. anteisoheptadecanoyl-phosphatidate cytidylyltransferase (DASYNAI17), EC 2.7.7.41
   CTP + H+ + 1,2-dianteisoheptadecanoyl-sn-glycerol 3-phosphate (14-methyl-hexadecanoyl, anteiso-C17) → CDP-1,2-dianteisoheptadecanoylglycerol (14-methyl-hexadecanoyl, anteiso-C17) + Diphosphate  (cytosol)
   Genes: BBM1340_RS07410

51. anteisoheptadecanoyl-CDPdiacylglycerolsn-glycerol-3-phosphate 3-phosphatidyltransferase (PGSAAI17), EC 2.7.8.5
   CDP-1,2-dianteisoheptadecanoylglycerol (14-methyl-hexadecanoyl, anteiso-C17) + Glycerol 3-phosphate → CMP + H+ + Phosphatidylglycerophosphate (14-methyl-hexadecanoyl, anteiso-C17)  (cytosol)
   Genes: BBM1340_RS08140 or BBM1340_RS07255

52. anteisoheptadecanoyl-Phosphatidylglycerophosphate phosphohydrolase (PGPPAI17), EC 3.1.3.27
   H2O + Phosphatidylglycerophosphate (14-methyl-hexadecanoyl, anteiso-C17) → Phosphatidylglycerol (14-methyl-hexadecanoyl, anteiso-C17) + phosphate  (cytosol)

53. anteisoheptadecanoyl-CDPdiacylglycerol-serine O-phosphatidyltransferase (PSSAAI17), EC 2.7.8.8
   CDP-1,2-dianteisoheptadecanoylglycerol (14-methyl-hexadecanoyl, anteiso-C17) + L-serine → CMP + H+ + Phosphatidylserine (14-methyl-hexadecanoyl, anteiso-C17)  (cytosol)

54. anteisoheptadecanoyl-phosphatidylserine decarboxylase (PSDAI17), EC 4.1.1.65
   H+ + Phosphatidylserine (14-methyl-hexadecanoyl, anteiso-C17) → CO2 + Phosphatidylethanolamine (14-methyl-hexadecanoyl, anteiso-C17)  (cytosol)

55. anteisoheptadecanoyl-phosphatidic acid phosphatase (PAAI17P), EC 3.1.3.4
   H2O + 1,2-dianteisoheptadecanoyl-sn-glycerol 3-phosphate (14-methyl-hexadecanoyl, anteiso-C17) → 1,2-Dianteisoheptadecanoyl-sn-glycerol + phosphate  (cytosol)

56. anteisoheptadecanoyl-UDP-glucosyltransferase (monoglucosyl) (AIHDUDPMG)
   1,2-Dianteisoheptadecanoyl-sn-glycerol + UDPglucose ⇌ H+ + Monoglucosyl-1,2 dianteisoheptadecanoylglycerol + UDP  (cytosol)

57. anteisoheptadecanoyl-UDP-glucosyltransferase (diglucosyl) (AIHDUPDG)
   Monoglucosyl-1,2 dianteisoheptadecanoylglycerol + UDPglucose ⇌ Diglucosyl-1,2 dianteisoheptadecanoylglycerol + H+ + UDP  (cytosol)

58. isoheptadecanoyl-glycerol-3-phosphate O-acyltransferase (G3PATI17), EC 2.3.1.15
   Glycerol 3-phosphate + fa11coa, Iso-C17:0 CoA Isoheptadecanoyl-CoA → 1-isoheptadecanoyl-sn-glycerol 3-phosphate (15-methyl-hexadecanoyl, iso-C17) + CoA  (cytosol)

59. isoheptadecanoyl-1-acylglycerol-3-phosphate O-acyltransferase (ACOAAGPATI17), EC 2.3.1.51
   1-isoheptadecanoyl-sn-glycerol 3-phosphate (15-methyl-hexadecanoyl, iso-C17) + fa11coa, Iso-C17:0 CoA Isoheptadecanoyl-CoA → CoA + 1,2-diisoheptadecanoyl-sn-glycerol 3-phosphate (15-methyl-hexadecanoyl, iso-C17)  (cytosol)
   Genes: BBM1340_RS08870 or BBM1340_RS08190

60. isoheptadecanoyl-phosphatidate cytidylyltransferase (DASYNI17), EC 2.7.7.41
   CTP + H+ + 1,2-diisoheptadecanoyl-sn-glycerol 3-phosphate (15-methyl-hexadecanoyl, iso-C17) → CDP-1,2-diisoheptadecanoylglycerol (15-methyl-hexadecanoyl, iso-C17) + Diphosphate  (cytosol)
   Genes: BBM1340_RS07410

61. isoheptadecanoyl-CDPdiacylglycerolsn-glycerol-3-phosphate 3-phosphatidyltransferase (PGSAI17), EC 2.7.8.5
   CDP-1,2-diisoheptadecanoylglycerol (15-methyl-hexadecanoyl, iso-C17) + Glycerol 3-phosphate → CMP + H+ + Phosphatidylglycerophosphate (15-methyl-hexadecanoyl, iso-C17)  (cytosol)
   Genes: BBM1340_RS07255 or BBM1340_RS08140

62. isoheptadecanoyl-Phosphatidylglycerophosphate phosphohydrolase (PGPPI17), EC 3.1.3.27
   H2O + Phosphatidylglycerophosphate (15-methyl-hexadecanoyl, iso-C17) → Phosphatidylglycerol (15-methyl-hexadecanoyl, iso-C17) + phosphate  (cytosol)

63. isoheptadecanoyl-CDPdiacylglycerol-serine O-phosphatidyltransferase (PSSAI17), EC 2.7.8.8
   CDP-1,2-diisoheptadecanoylglycerol (15-methyl-hexadecanoyl, iso-C17) + L-serine → CMP + H+ + Phosphatidylserine (15-methyl-hexadecanoyl, iso-C17)  (cytosol)

64. isoheptadecanoyl-phosphatidylserine decarboxylase (PSDI17), EC 4.1.1.65
   H+ + Phosphatidylserine (15-methyl-hexadecanoyl, iso-C17) → CO2 + Phosphatidylethanolamine (15-methyl-hexadecanoyl, iso-C17)  (cytosol)

65. isoheptadecanoyl-phosphatidic acid phosphatase (PAI17P), EC 3.1.3.4
   H2O + 1,2-diisoheptadecanoyl-sn-glycerol 3-phosphate (15-methyl-hexadecanoyl, iso-C17) → 1,2-Diisoheptadecanoyl-sn-glycerol + phosphate  (cytosol)

66. glycerol-3-phosphate cytidylyltransferase (G3PCT), EC 2.7.7.39
   CTP + Glycerol 3-phosphate + H+ → CDPglycerol + Diphosphate  (cytosol)

67. Glycerol-3-Phosphate Dehydrogenase (NAD) (G3PD1), EC 1.1.1.94
   Glycerol 3-phosphate + NAD+ ⇌ Dihydroxyacetone phosphate + H+ + NADH  (cytosol)
   Genes: BBM1340_RS08865

68. glycerol-3-phosphate dehydrogenase (NADP) (G3PD2), EC 1.1.1.94
   Glycerol 3-phosphate + NADP+ → Dihydroxyacetone phosphate + H+ + NADPH  (cytosol)
   Genes: BBM1340_RS08865

69. Lysophospholipase L1 (2-acylglycerophosphotidate, n-C12:0) (LPLIPAL1A120), EC 3.1.1.5
   1-acyl-sn-glycerol 3-phosphate(2-) + H2O → laurate + Glycerol 3-phosphate + H+  (cytosol)
   Genes: BBM1340_RS03725

70. Lysophospholipase L1 (2-acylglycerophosphotidate, n-C14:0) (LPLIPAL1A140), EC 3.1.1.5
   1-tetradecanoyl-sn-glycerol 3-phosphate + H2O → Glycerol 3-phosphate + H+ + tetradecanoate (n-C14:0)  (cytosol)
   Genes: BBM1340_RS03725

71. Lysophospholipase L1 (2-acylglycerophosphotidate, n-C14:1) (LPLIPAL1A141), EC 3.1.1.5
   1-tetradec-7-enoyl-sn-glycerol 3-phosphate + H2O → Glycerol 3-phosphate + H+ + tetradecenoate (n-C14:1)  (cytosol)
   Genes: BBM1340_RS03725

72. Lysophospholipase L1 (2-acylglycerophosphotidate, n-C16:0) (LPLIPAL1A160), EC 3.1.1.5
   1-hexadecanoyl-sn-glycerol 3-phosphate + H2O → Glycerol 3-phosphate + H+ + Hexadecanoate (n-C16:0)  (cytosol)
   Genes: BBM1340_RS03725

73. Lysophospholipase L1 (2-acylglycerophosphotidate, n-C16:1) (LPLIPAL1A161), EC 3.1.1.5
   1-hexadec-9-enoyl-sn-glycerol 3-phosphate + H2O → Glycerol 3-phosphate + H+ + Hexadecenoate (n-C16:1)  (cytosol)
   Genes: BBM1340_RS03725

74. Lysophospholipase L1 (2-acylglycerophosphotidate, n-C18:1) (LPLIPAL1A181), EC 3.1.1.5
   1-octadec-11-enoyl-sn-glycerol 3-phosphate + H2O → Glycerol 3-phosphate + H+ + octadecenoate (n-C18:1)  (cytosol)
   Genes: BBM1340_RS03725

75. Lysophospholipase L1 (2-acylglycerophosphoethanolamine, n-C12:0) (LPLIPAL1E120), EC 3.1.1.5
   1-Acyl-sn-glycero-3-phosphoethanolamine (n-C12:0) + H2O → laurate + sn-Glycero-3-phosphoethanolamine + H+  (cytosol)
   Genes: BBM1340_RS03725

76. Glycerophosphodiester phosphodiesterase (Glycerophosphoethanolamine) (GPDDA2), EC 3.1.4.46
   sn-Glycero-3-phosphoethanolamine + H2O → Ethanolamine + Glycerol 3-phosphate + H+  (cytosol)
   Genes: BBM1340_RS00330

77. Lysophospholipase L1 (2-acylglycerophosphoethanolamine, n-C14:0) (LPLIPAL1E140), EC 3.1.1.5
   1-Acyl-sn-glycero-3-phosphoethanolamine (n-C14:0) + H2O → sn-Glycero-3-phosphoethanolamine + H+ + tetradecanoate (n-C14:0)  (cytosol)
   Genes: BBM1340_RS03725

78. Lysophospholipase L1 (2-acylglycerophosphoethanolamine, n-C14:1) (LPLIPAL1E141), EC 3.1.1.5
   1-Acyl-sn-glycero-3-phosphoethanolamine (n-C14:1) + H2O → sn-Glycero-3-phosphoethanolamine + H+ + tetradecenoate (n-C14:1)  (cytosol)
   Genes: BBM1340_RS03725

79. Lysophospholipase L1 (2-acylglycerophosphoethanolamine, n-C16:0) (LPLIPAL1E160), EC 3.1.1.5
   1-Acyl-sn-glycero-3-phosphoethanolamine (n-C16:0) + H2O → sn-Glycero-3-phosphoethanolamine + H+ + Hexadecanoate (n-C16:0)  (cytosol)
   Genes: BBM1340_RS03725

80. Lysophospholipase L1 (2-acylglycerophosphoethanolamine, n-C16:1) (LPLIPAL1E161), EC 3.1.1.5
   1-Acyl-sn-glycero-3-phosphoethanolamine (n-C16:1) + H2O → sn-Glycero-3-phosphoethanolamine + H+ + Hexadecenoate (n-C16:1)  (cytosol)
   Genes: BBM1340_RS03725

81. Lysophospholipase L1 (2-acylglycerophosphoethanolamine, n-C18:0) (LPLIPAL1E180), EC 3.1.1.5
   1-Acyl-sn-glycero-3-phosphoethanolamine (n-C18:0) + H2O → sn-Glycero-3-phosphoethanolamine + H+ + octadecanoate (n-C18:0)  (cytosol)
   Genes: BBM1340_RS03725

82. Lysophospholipase L1 (2-acylglycerophosphoethanolamine, n-C18:1) (LPLIPAL1E181), EC 3.1.1.5
   1-Acyl-sn-glycero-3-phosphoethanolamine (n-C18:1) + H2O → sn-Glycero-3-phosphoethanolamine + H+ + octadecenoate (n-C18:1)  (cytosol)
   Genes: BBM1340_RS03725

83. Lysophospholipase L1 (2-acylglycerophosphoglycerol, n-C12:0) (LPLIPAL1G120), EC 3.1.1.5
   1-Acyl-sn-glycero-3-phosphoglycerol (n-C12:0) + H2O → laurate + Glycerophosphoglycerol + H+  (cytosol)
   Genes: BBM1340_RS03725

84. Glycerophosphodiester phosphodiesterase (Glycerophosphoglycerol) (GPDDA4), EC 3.1.4.46
   Glycerophosphoglycerol + H2O → Glycerol 3-phosphate + Glycerol + H+  (cytosol)
   Genes: BBM1340_RS00330

85. Lysophospholipase L1 (2-acylglycerophosphoglycerol, n-C14:0) (LPLIPAL1G140), EC 3.1.1.5
   1-Acyl-sn-glycero-3-phosphoglycerol (n-C14:0) + H2O → Glycerophosphoglycerol + H+ + tetradecanoate (n-C14:0)  (cytosol)
   Genes: BBM1340_RS03725

86. Lysophospholipase L1 (2-acylglycerophosphoglycerol, n-C14:1) (LPLIPAL1G141), EC 3.1.1.5
   1-Acyl-sn-glycero-3-phosphoglycerol (n-C14:1) + H2O → Glycerophosphoglycerol + H+ + tetradecenoate (n-C14:1)  (cytosol)
   Genes: BBM1340_RS03725

87. Lysophospholipase L1 (2-acylglycerophosphoglycerol, n-C16:0) (LPLIPAL1G160), EC 3.1.1.5
   1-Acyl-sn-glycero-3-phosphoglycerol (n-C16:0) + H2O → Glycerophosphoglycerol + H+ + Hexadecanoate (n-C16:0)  (cytosol)
   Genes: BBM1340_RS03725

88. Lysophospholipase L1 (2-acylglycerophosphoglycerol, n-C16:1) (LPLIPAL1G161), EC 3.1.1.5
   1-Acyl-sn-glycero-3-phosphoglycerol (n-C16:1) + H2O → Glycerophosphoglycerol + H+ + Hexadecenoate (n-C16:1)  (cytosol)
   Genes: BBM1340_RS03725

89. Lysophospholipase L1 (2-acylglycerophosphoglycerol, n-C18:0) (LPLIPAL1G180), EC 3.1.1.5
   1-Acyl-sn-glycero-3-phosphoglycerol (n-C18:0) + H2O → Glycerophosphoglycerol + H+ + octadecanoate (n-C18:0)  (cytosol)
   Genes: BBM1340_RS03725

90. Lysophospholipase L1 (2-acylglycerophosphoglycerol, n-C18:1) (LPLIPAL1G181), EC 3.1.1.5
   1-Acyl-sn-glycero-3-phosphoglycerol (n-C18:1) + H2O → Glycerophosphoglycerol + H+ + octadecenoate (n-C18:1)  (cytosol)
   Genes: BBM1340_RS03725

91. Lysophospholipase L2 (2-acylglycerophosphotidate, n-C12:0) (LPLIPAL2A120), EC 3.1.1.5
   2-dodecanoyl-sn-glycerol 3-phosphate + H2O → laurate + Glycerol 3-phosphate + 2 H+  (cytosol)
   Genes: BBM1340_RS03725

92. Lysophospholipase L2 (2-acylglycerophosphotidate, n-C14:0) (LPLIPAL2A140), EC 3.1.1.5
   2-tetradecanoyl-sn-glycerol 3-phosphate + H2O → Glycerol 3-phosphate + 2 H+ + tetradecanoate (n-C14:0)  (cytosol)
   Genes: BBM1340_RS03725

93. Lysophospholipase L2 (2-acylglycerophosphotidate, n-C14:1) (LPLIPAL2A141), EC 3.1.1.5
   2-tetradec-7-enoyl-sn-glycerol 3-phosphate + H2O → Glycerol 3-phosphate + 2 H+ + tetradecenoate (n-C14:1)  (cytosol)
   Genes: BBM1340_RS03725

94. Lysophospholipase L2 (2-acylglycerophosphotidate, n-C16:0) (LPLIPAL2A160), EC 3.1.1.5
   2-hexadecanoyl-sn-glycerol 3-phosphate + H2O → Glycerol 3-phosphate + 2 H+ + Hexadecanoate (n-C16:0)  (cytosol)
   Genes: BBM1340_RS03725

95. Lysophospholipase L2 (2-acylglycerophosphotidate, n-C16:1) (LPLIPAL2A161), EC 3.1.1.5
   2-hexadec-9-enoyl-sn-glycerol 3-phosphate + H2O → Glycerol 3-phosphate + 2 H+ + Hexadecenoate (n-C16:1)  (cytosol)
   Genes: BBM1340_RS03725

96. Lysophospholipase L2 (2-acylglycerophosphotidate, n-C18:0) (LPLIPAL2A180), EC 3.1.1.5
   2-octadecanoyl-sn-glycerol 3-phosphate + H2O → Glycerol 3-phosphate + 2 H+ + octadecanoate (n-C18:0)  (cytosol)
   Genes: BBM1340_RS03725

97. Lysophospholipase L2 (2-acylglycerophosphotidate, n-C18:1) (LPLIPAL2A181), EC 3.1.1.5
   2-octadec-11-enoyl-sn-glycerol 3-phosphate + H2O → Glycerol 3-phosphate + 2 H+ + octadecenoate (n-C18:1)  (cytosol)
   Genes: BBM1340_RS03725

98. Lysophospholipase L2 (2-acylglycerophosphoethanolamine, n-C12:0) (LPLIPAL2E120), EC 3.1.1.5
   2-Acyl-sn-glycero-3-phosphoethanolamine (n-C12:0) + H2O → laurate + sn-Glycero-3-phosphoethanolamine + H+  (cytosol)
   Genes: BBM1340_RS03725

99. Lysophospholipase L2 (2-acylglycerophosphoethanolamine, n-C14:0) (LPLIPAL2E140), EC 3.1.1.5
   2-Acyl-sn-glycero-3-phosphoethanolamine (n-C14:0) + H2O → sn-Glycero-3-phosphoethanolamine + H+ + tetradecanoate (n-C14:0)  (cytosol)
   Genes: BBM1340_RS03725

100. Lysophospholipase L2 (2-acylglycerophosphoethanolamine, n-C14:1) (LPLIPAL2E141), EC 3.1.1.5
   2-Acyl-sn-glycero-3-phosphoethanolamine (n-C14:1) + H2O → sn-Glycero-3-phosphoethanolamine + H+ + tetradecenoate (n-C14:1)  (cytosol)
   Genes: BBM1340_RS03725

101. Lysophospholipase L2 (2-acylglycerophosphoethanolamine, n-C16:0) (LPLIPAL2E160), EC 3.1.1.5
   2-Acyl-sn-glycero-3-phosphoethanolamine (n-C16:0) + H2O → sn-Glycero-3-phosphoethanolamine + H+ + Hexadecanoate (n-C16:0)  (cytosol)
   Genes: BBM1340_RS03725

102. Lysophospholipase L2 (2-acylglycerophosphoethanolamine, n-C16:1) (LPLIPAL2E161), EC 3.1.1.5
   2-Acyl-sn-glycero-3-phosphoethanolamine (n-C16:1) + H2O → sn-Glycero-3-phosphoethanolamine + H+ + Hexadecenoate (n-C16:1)  (cytosol)
   Genes: BBM1340_RS03725

103. Lysophospholipase L2 (2-acylglycerophosphoethanolamine, n-C18:0) (LPLIPAL2E180), EC 3.1.1.5
   2-Acyl-sn-glycero-3-phosphoethanolamine (n-C18:0) + H2O → sn-Glycero-3-phosphoethanolamine + H+ + octadecanoate (n-C18:0)  (cytosol)
   Genes: BBM1340_RS03725

104. Lysophospholipase L2 (2-acylglycerophosphoethanolamine, n-C18:1) (LPLIPAL2E181), EC 3.1.1.5
   2-Acyl-sn-glycero-3-phosphoethanolamine (n-C18:1) + H2O → sn-Glycero-3-phosphoethanolamine + H+ + octadecenoate (n-C18:1)  (cytosol)
   Genes: BBM1340_RS03725

105. Lysophospholipase L2 (2-acylglycerophosphoglycerol, n-C12:0) (LPLIPAL2G120), EC 3.1.1.5
   2-Acyl-sn-glycero-3-phosphoglycerol (n-C12:0) + H2O → laurate + Glycerophosphoglycerol + H+  (cytosol)
   Genes: BBM1340_RS03725

106. Lysophospholipase L2 (2-acylglycerophosphoglycerol, n-C14:0) (LPLIPAL2G140), EC 3.1.1.5
   2-Acyl-sn-glycero-3-phosphoglycerol (n-C14:0) + H2O → Glycerophosphoglycerol + H+ + tetradecanoate (n-C14:0)  (cytosol)
   Genes: BBM1340_RS03725

107. Lysophospholipase L2 (2-acylglycerophosphoglycerol, n-C14:1) (LPLIPAL2G141), EC 3.1.1.5
   2-Acyl-sn-glycero-3-phosphoglycerol (n-C14:1) + H2O → Glycerophosphoglycerol + H+ + tetradecenoate (n-C14:1)  (cytosol)
   Genes: BBM1340_RS03725

108. Lysophospholipase L2 (2-acylglycerophosphoglycerol, n-C16:0) (LPLIPAL2G160), EC 3.1.1.5
   2-Acyl-sn-glycero-3-phosphoglycerol (n-C16:0) + H2O → Glycerophosphoglycerol + H+ + Hexadecanoate (n-C16:0)  (cytosol)
   Genes: BBM1340_RS03725

109. Lysophospholipase L2 (2-acylglycerophosphoglycerol, n-C16:1) (LPLIPAL2G161), EC 3.1.1.5
   2-Acyl-sn-glycero-3-phosphoglycerol (n-C16:1) + H2O → Glycerophosphoglycerol + H+ + Hexadecenoate (n-C16:1)  (cytosol)
   Genes: BBM1340_RS03725

110. Lysophospholipase L2 (2-acylglycerophosphoglycerol, n-C18:0) (LPLIPAL2G180), EC 3.1.1.5
   2-Acyl-sn-glycero-3-phosphoglycerol (n-C18:0) + H2O → Glycerophosphoglycerol + H+ + octadecanoate (n-C18:0)  (cytosol)
   Genes: BBM1340_RS03725

111. Lysophospholipase L2 (2-acylglycerophosphoglycerol, n-C18:1) (LPLIPAL2G181), EC 3.1.1.5
   2-Acyl-sn-glycero-3-phosphoglycerol (n-C18:1) + H2O → Glycerophosphoglycerol + H+ + octadecenoate (n-C18:1)  (cytosol)
   Genes: BBM1340_RS03725

Genes: BBM1340_RS08870, BBM1340_RS08190, BBM1340_RS07410, BBM1340_RS08865, BBM1340_RS00330, BBM1340_RS03725, BBM1340_RS07255, BBM1340_RS08140